Tyrosine metabolism in an organism or community that the file does not name
Subsystem of Oscillatoria_nigro-viridis_PCC_7112_net_KBase_model (jackmeersman/ComputationalBiologyResearch), a genome-scale metabolic model of an organism or community that the file does not name. It holds 4 reactions and 4 genes.
The model file names no subsystems; reactions are grouped by the subsystem or pathway that their identifiers have in BiGG, VMH, KEGG or MetaCyc, so a group may be only a fragment of its pathway.

reaction | equation | compartment | EC | gene rule | PMID
L tyrosine carboxy lyase tyramine forming | H+ + L-Tyrosine => CO2 + Tyramine | cytosol_0 | 4.1.1.25, 4.1.1.28 | kb|g.26006.CDS.253 | -
3 4 Dihydroxy L phenylalanine carboxy lyase | H+ + L-Dopa <=> CO2 + Dopamine | cytosol_0 | 4.1.1.25, 4.1.1.28 | kb|g.26006.CDS.253 | -
5-Oxopent-3-ene-1,2,5-tricarboxylate carboxy-lyase | H+ + 5-Carboxy-2-oxohept-3-enedioate => CO2 + 2-Hydroxyhepta-2,4-dienedioate | cytosol_0 | 4.1.1.68 | kb|g.26006.CDS.168 | -
3,4-Dihydroxyphenylethyleneglycol:NAD+ oxidoreductase | NAD + 3,4-Dihydroxyphenylethyleneglycol <=> NADH + H+ + 3,4-Dihydroxymandelaldehyde | cytosol_0 | 1.1.1.1 | kb|g.26006.CDS.6009 or kb|g.26006.CDS.2120 | -

Genes: kb|g.26006.CDS.253, kb|g.26006.CDS.168, kb|g.26006.CDS.6009, kb|g.26006.CDS.2120